Cardiolipin Biosynthesis CL(a-13:0/14:0/i-21:0/25:0) (SMP0230874)

Organism: Homo sapiens
Category: Metabolite Pathway / Metabolic

Summary:
Cardiolipin (CL) is an important component of the inner mitochondrial membrane where it constitutes about 20% of the total lipid composition. It is essential for the optimal function of numerous enzymes that are involved in mitochondrial energy metabolism (Wikipedia). Cardiolipin biosynthesis occurs mainly in the mitochondria, but there also exists an alternative synthesis route for CDP-diacylglycerol that takes place in the endoplasmic reticulum. This second route may supplement this pathway. All membrane-localized enzymes are coloured dark green in the image. First, dihydroxyacetone phosphate (or glycerone phosphate) from glycolysis is used by the cytosolic enzyme glycerol-3-phosphate dehydrogenase [NAD(+)] to synthesize sn-glycerol 3-phosphate. Second, the mitochondrial outer membrane enzyme glycerol-3-phosphate acyltransferase esterifies an acyl-group to the sn-1 position of sn-glycerol 3-phosphate to form 1-acyl-sn-glycerol 3-phosphate (lysophosphatidic acid or LPA). Third, the enzyme 1-acyl-sn-glycerol-3-phosphate acyltransferase converts LPA into phosphatidic acid (PA or 1,2-diacyl-sn-glycerol 3-phosphate) by esterifying an acyl-group to the sn-2 position of the glycerol backbone. PA is then transferred to the inner mitochondrial membrane to continue cardiolipin synthesis. Fourth, magnesium-dependent phosphatidate cytidylyltransferase catalyzes the conversion of PA into CDP-diacylglycerol. Fifth, CDP-diacylglycerol--glycerol-3-phosphate 3-phosphatidyltransferase synthesizes phosphatidylglycerophosphate (PGP). Sixth, phosphatidylglycerophosphatase and protein-tyrosine phosphatase dephosphorylates PGP to form phosphatidylglycerol (PG). Last, cardiolipin synthase catalyzes the synthesis of cardiolipin by transferring a phosphatidyl group from a second CDP-diacylglycerol to PG. It requires a divalent metal cation cofactor.

Reactions among these elements:
1. Dihydroxyacetone phosphate + NADH => Glycerol 3-phosphate + NAD; catalyst: Glycerol-3-phosphate dehydrogenase [NAD(+)], cytoplasmic (GPD1)
2. Anteisotridecanoyl-CoA + Glycerol 3-phosphate => Coenzyme A + LysoPA(a-13:0/0:0); catalyst: Glycerol-3-phosphate acyltransferase (GPAM)

Proteins:
Glycerol-3-phosphate dehydrogenase [NAD(+)], cytoplasmic (GPD1, P21695); 1-Acyl-sn-glycerol-3-phosphate acyltransferase epsilon (AGPAT5, Q9NUQ2); Phosphatidate cytidylyltransferase 2 (CDS2, O95674); CDP-diacylglycerol--glycerol-3-phosphate 3-phosphatidyltransferase, mitochondrial (PGS1, Q32NB8); Phosphatidylglycerophosphatase and protein-tyrosine phosphatase 1 (PTPMT1, Q8WUK0); Cardiolipin synthase (CRLS1, Q9UJA2); Glycerol-3-phosphate acyltransferase

Genes in the diagram:
GPAM

Metabolites:
Anteisotridecanoyl-CoA; Coenzyme A; Cytidine monophosphate; Cytidine triphosphate; Dihydroxyacetone phosphate; Glycerol 3-phosphate; Hydrogen Ion; LysoPA(a-13:0/0:0); NAD; NADH; PG(16:0/16:0); Phosphate; Pyrophosphate; Tetradecanoyl-CoA ; Water

References:
PMID 16678169, PMID 21173190, PMID 22409430, PMID 16460752, PMID 24549054, PMID 7772607, PMID 14702039, PMID 17974005